One subsystem of Model Exported from COBRA Toolbox (hongzhonglu/yeast_GEM_multi_omics_analysis), a genome-scale metabolic model of Saccharomyces cerevisiae S288C: 8 reactions and 20 genes.

1. 1,3-beta-glucan synthase
   UDP-D-glucose → (1->3)-beta-D-glucan + H+ + UDP  (cytoplasm)
   Genes: (RHO1 and FKS1) or (RHO1 and GSC2) or (RHO1 and FKS3)
   Note: MetaNetX ID curated (PR #220)

2. 1,6-beta-glucan synthase
   UDP-D-glucose → (1->6)-beta-D-glucan + H+ + UDP  (cytoplasm)
   Genes: SKN1 or KRE6

3. alpha,alpha-trehalose-phosphate synthase (UDP-forming)
   D-glucose 6-phosphate + UDP-D-glucose → alpha,alpha-trehalose 6-phosphate + H+ + UDP  (cytoplasm)
   Genes: (TPS1 and TPS2 and TSL1) or (TPS1 and TPS2 and TPS3)
   Note: MetaNetX ID curated (PR #220)

4. trehalose-phosphatase
   alpha,alpha-trehalose 6-phosphate + H2O → phosphate + trehalose  (cytoplasm)
   Genes: (TPS1 and TPS2 and TSL1) or (TPS1 and TPS2 and TPS3)

5. exo-1,3-beta-glucan glucohydrase
   (1->3)-beta-D-glucan + H2O → D-glucose  (cytoplasm)
   Genes: EXG2 or BGL2 or EXG1 or DSE4 or SPR1

6. glycogen (starch) synthase
   UDP-D-glucose → glycogen + H+ + UDP  (cytoplasm)
   Genes: (GSY1 and GLG2) or (GSY1 and GLG1) or (GLG2 and GSY2) or (GLG1 and GSY2)
   Note: MetaNetX ID curated (PR #220) | model.S(610,399) curated (PR #222)

7. glucan 1,4-alpha-glucosidase
   glycogen + H2O → D-glucose  (cytoplasm)
   Genes: GDB1

8. alpha-glucosidase
   H2O + 6-O-alpha-D-glucopyranosyl-D-fructofuranose → D-fructose + D-glucose  (cytoplasm)

Genes: RHO1, FKS1, GSC2, FKS3, SKN1, KRE6, TPS1, TPS2, TSL1, TPS3, EXG2, BGL2, EXG1, DSE4, SPR1, GDB1, GSY1, GLG2, GLG1, GSY2

Subsystem: Starch and sucrose metabolism